Phosphatidylcholine biosynthesis PC(14:1(9Z)/22:1(9Z)) (PW002933)

Organism: Saccharomyces cerevisiae S288C
Source: YMDB

Proteins:
Phosphatidylethanolamine N-methyltransferase (PEM1, YGR157W, P05374); Methylene-fatty-acyl-phospholipid synthase (OPI3, YJR073C, P05375)

Metabolites:
S-Adenosylhomocysteine; S-Adenosylmethionine; S-Adenosyl-L-methionine; hydron; PA(16:0/16:1(9Z)); PC(14:1(9Z)/22:1(9Z)); PE-NMe2(14:1(9Z)/22:1(9Z)); PE-NMe(14:1(9Z)/22:1(9Z)); PE(14:1(9Z)/22:1(9Z))

Reactions of these enzymes among the pathway's metabolites:
1. PE(14:1(9Z)/22:1(9Z)) + S-Adenosyl-L-methionine => PE-NMe(14:1(9Z)/22:1(9Z)) + hydron + S-Adenosylhomocysteine; enzyme: Phosphatidylethanolamine N-methyltransferase (PEM1)
2. PE-NMe(14:1(9Z)/22:1(9Z)) + S-Adenosyl-L-methionine => PE-NMe2(14:1(9Z)/22:1(9Z)) + S-Adenosylhomocysteine + hydron; enzyme: Methylene-fatty-acyl-phospholipid synthase (OPI3)
3. PE-NMe2(14:1(9Z)/22:1(9Z)) + S-Adenosylmethionine => S-Adenosylhomocysteine + Hydrogen Ion + PC(14:1(9Z)/22:1(9Z)); enzyme: Methylene-fatty-acyl-phospholipid synthase (OPI3)
4. PE-NMe(14:1(9Z)/22:1(9Z)) + S-Adenosylmethionine => PE-NMe2(14:1(9Z)/22:1(9Z)) + S-Adenosylhomocysteine + Hydrogen Ion; enzyme: Methylene-fatty-acyl-phospholipid synthase (OPI3)
5. PE(14:1(9Z)/22:1(9Z)) + S-Adenosylmethionine => PE-NMe(14:1(9Z)/22:1(9Z)) + Hydrogen Ion + S-Adenosylhomocysteine; enzyme: Phosphatidylethanolamine N-methyltransferase (PEM1)